One subsystem of iCN718 strain model 470.3347, a genome-scale metabolic model of Acinetobacter baumannii strain 470.3347: 20 reactions and 13 genes.

reaction | equation | compartment | EC | gene rule | PMID
Glutamyl-tRNA reductase | L-Glutamyl-tRNA(Glu) + H+ + NADPH => L-Glutamate 1-semialdehyde + NADP+ + TRNA (Glu) | cytosol | 1.2.1.70 | ABAYE2976 | -
Glutamate-1-semialdehyde aminotransferase | L-Glutamate 1-semialdehyde => 5-Amino-4-oxopentanoate | cytosol | 5.4.3.8 | ABAYE1011 | -
Porphobilinogen synthase | 2 5-Amino-4-oxopentanoate => 2 H2O + H+ + Porphobilinogen | cytosol | 4.2.1.24 | ABAYE2909 | -
Hydroxymethylbilane synthase | H2O + 4 Porphobilinogen => Hydroxymethylbilane + 4 Ammonium | cytosol | 2.5.1.61, 4.3.1.8 | ABAYE3508 | -
Uroporphyrinogen-III synthase | Hydroxymethylbilane => H2O + Uroporphyrinogen III | cytosol | 4.2.1.75 | ABAYE3507 | -
Uroporphyrinogen methyltransferase | 2 S-Adenosyl-L-methionine + Uroporphyrinogen III <=> 2 S-Adenosyl-L-homocysteine + Dihydrosirohydrochlorin + H+ | cytosol | 2.1.1.107 | ABAYE0758 | -
PC2DHG | Dihydrosirohydrochlorin + H+ + NADP+ => NADPH + Sirohydrochlorin | cytosol | - | ABAYE0758 | -
Sirohydrochlorin ferrochelatase | Fe2+ + Sirohydrochlorin => 3 H+ + Siroheme C42H36FeN4O16 | cytosol | 4.99.1.4 | ABAYE0758 | -
Uroporphyrinogen decarboxylase (uroporphyrinogen III) | 4 H+ + Uroporphyrinogen III => 4 CO2 + Coproporphyrinogen III | cytosol | 4.1.1.37 | ABAYE1106 | -
Oxygen Independent coproporphyrinogen-III oxidase | 2 S-Adenosyl-L-methionine + Coproporphyrinogen III => 2 CO2 + 2 5'-Deoxyadenosine + 2 L-Methionine + Protoporphyrinogen IX | cytosol | 1.3.98.3, 1.3.99.22 | ABAYE3379 | -
Ferrochelatase | Fe2+ + Protoporphyrin => 2 H+ + Protoheme C34H30FeN4O4 | cytosol | 4.99.1.1 | ABAYE3393 | -
Heme O synthase | Farnesyl diphosphate + H2O + Protoheme C34H30FeN4O4 <=> Heme O C49H56FeN4O5 + Diphosphate | cytosol | 2.5.1.- | ABAYE1385 | -
Cob(I)alamin adenosyltransferase | ATP C10H12N5O13P3 + Cob(I)alamin + H+ => Adenosylcobalamin + Inorganic triphosphate | cytosol | 2.5.1.17 | ABAYE0605 | -
Cobinamide adenyltransferase | ATP C10H12N5O13P3 + Cobinamide + H+ <=> Adenosyl cobinamide + Inorganic triphosphate | cytosol | 2.5.1.17 | ABAYE0605 | -
Adenosyl cobinamide kinase | Adenosyl cobinamide + ATP C10H12N5O13P3 => Adenosyl cobinamide phosphate + ADP C10H12N5O10P2 + H+ | cytosol | 2.7.1.156 | ABAYE1994 | -
Adenosyl cobinamide phosphate guanyltransferase | Adenosyl cobinamide phosphate + GTP C10H12N5O14P3 + H+ => Adenosine-GDP-cobinamide + Diphosphate | cytosol | 2.7.7.62 | ABAYE1994 | -
Adenosylcobalamin 5'-phosphate synthase | Adenosine-GDP-cobinamide + N1-(alpha-D-ribosyl)-5,6-dimethylbenzimidazole => Adenosylcobalamin + GMP C10H12N5O8P + H+ | cytosol | 2.7.8.26 | ABAYE1990 | -
GDOCBIK | Adenosyl cobinamide + GTP C10H12N5O14P3 => Adenosyl cobinamide phosphate + GDP C10H12N5O11P2 + H+ | cytosol | - | ABAYE1994 | -
Cob(I)yrinic acid a,c-diamide adenosyltransferase | ATP C10H12N5O13P3 + Cob(I)yrinate a,c diamide + H+ <=> Adenosyl cobyrinate diamide + Inorganic triphosphate | cytosol | 2.5.1.17 | ABAYE0605 | -
Uroporphyrinogen decarboxylase (uroporphyrinogen I) | 4 H+ + Uroporphyrinogen I <=> 4 CO2 + Coproporphyrinogen I | cytosol | 4.1.1.37 | ABAYE1106 | -

Subsystem: Porphyrin and chlorophyll metabolism